Cardiolipin Biosynthesis CL(i-12:0/a-13:0/i-22:0/23:0) (SMP0542325)

Organism: Bos taurus
Category: Metabolite Pathway / Metabolic
Propagated by homology from SMP0357386

Reactions among these elements:
1. Dihydroxyacetone phosphate + NADH => Glycerol 3-phosphate + NAD; enzyme: Glycerol-3-phosphate dehydrogenase [NAD(+)], cytoplasmic (GPD1)
2. Isododecanoyl-CoA + Glycerol 3-phosphate => Coenzyme A + LysoPA(i-12:0/0:0); enzyme: Glycerol-3-phosphate acyltransferase
3. LysoPA(i-12:0/0:0) + Anteisotridecanoyl-CoA => PA(i-12:0/a-13:0) + Coenzyme A; enzyme: 1-Acyl-sn-glycerol-3-phosphate acyltransferase epsilon
4. Cytidine triphosphate + PA(i-12:0/a-13:0) => Pyrophosphate + CDP-DG(i-12:0/a-13:0); enzyme: Phosphatidate cytidylyltransferase 2
5. CDP-DG(i-12:0/a-13:0) + Glycerol 3-phosphate => PGP(i-12:0/a-13:0) + Cytidine monophosphate; enzyme: CDP-diacylglycerol--glycerol-3-phosphate 3-phosphatidyltransferase, mitochondrial

Proteins:
Glycerol-3-phosphate dehydrogenase [NAD(+)], cytoplasmic (GPD1, Q5EA88); Glycerol-3-phosphate dehydrogenase [NAD(+)], cytoplasmic (GPD1, Q2HJE6); Phosphatidate cytidylyltransferase 2 (CDS2, A0JNC1); CDP-diacylglycerol--glycerol-3-phosphate 3-phosphatidyltransferase, mitochondrial (PGS1, Q2KJ28); Glycerol-3-phosphate acyltransferase; 1-Acyl-sn-glycerol-3-phosphate acyltransferase epsilon; Phosphatidylglycerophosphatase and protein-tyrosine phosphatase 1; Cardiolipin synthase

Genes in the diagram:
GPAM, AGPAT4, PTPMT1, CRLS1

Metabolites:
Anteisotridecanoyl-CoA; CDP-DG(i-12:0/a-13:0); Coenzyme A; Cytidine monophosphate; Cytidine triphosphate; Dihydroxyacetone phosphate; Glycerol 3-phosphate; Hydrogen Ion; Isododecanoyl-CoA; LysoPA(i-12:0/0:0); NAD; NADH; PA(i-12:0/a-13:0); PG(16:0/16:0); PGP(i-12:0/a-13:0); Phosphate; Pyrophosphate; Water

Summary:
Cardiolipin (CL) is an important component of the inner mitochondrial membrane where it constitutes about 20% of the total lipid composition. It is essential for the optimal function of numerous enzymes that are involved in mitochondrial energy metabolism (Wikipedia). Cardiolipin biosynthesis occurs mainly in the mitochondria, but there also exists an alternative synthesis route for CDP-diacylglycerol that takes place in the endoplasmic reticulum. This second route may supplement this pathway. All membrane-localized enzymes are coloured dark green in the image. First, dihydroxyacetone phosphate (or glycerone phosphate) from glycolysis is used by the cytosolic enzyme glycerol-3-phosphate dehydrogenase [NAD(+)] to synthesize sn-glycerol 3-phosphate. Second, the mitochondrial outer membrane enzyme glycerol-3-phosphate acyltransferase esterifies an acyl-group to the sn-1 position of sn-glycerol 3-phosphate to form 1-acyl-sn-glycerol 3-phosphate (lysophosphatidic acid or LPA). Third, the enzyme 1-acyl-sn-glycerol-3-phosphate acyltransferase converts LPA into phosphatidic acid (PA or 1,2-diacyl-sn-glycerol 3-phosphate) by esterifying an acyl-group to the sn-2 position of the glycerol backbone. PA is then transferred to the inner mitochondrial membrane to continue cardiolipin synthesis. Fourth, magnesium-dependent phosphatidate cytidylyltransferase catalyzes the conversion of PA into CDP-diacylglycerol. Fifth, CDP-diacylglycerol--glycerol-3-phosphate 3-phosphatidyltransferase synthesizes phosphatidylglycerophosphate (PGP). Sixth, phosphatidylglycerophosphatase and protein-tyrosine phosphatase dephosphorylates PGP to form phosphatidylglycerol (PG). Last, cardiolipin synthase catalyzes the synthesis of cardiolipin by transferring a phosphatidyl group from a second CDP-diacylglycerol to PG. It requires a divalent metal cation cofactor.

References:
PMID 16305752, PMID 16276094, PMID 19393038